One subsystem of iPiccel954_patched (pnnl/p_celeri_GEM), a genome-scale metabolic model of an organism or community that the file does not name: 92 reactions and 24 genes.

1. 1-Aminocyclopropane-1-carboxylate transport, chloroplast
   1-Aminocyclopropane-1-carboxylate [cytosol] -> 1-Aminocyclopropane-1-carboxylate [chloroplast]
   MetaNetX MNXR94696

2. 2,3-Dihydroxy-3-methylbutanoate transport, chloroplast
   (R)-2,3-Dihydroxy-3-methylbutanoate [cytosol] <-> (R)-2,3-Dihydroxy-3-methylbutanoate [chloroplast]
   MetaNetX MNXR94729

3. 2,3-Dihydroxy-3-methylpentanoate transport, chloroplast
   (R)-2,3-Dihydroxy-3-methylpentanoate [cytosol] <-> (R)-2,3-Dihydroxy-3-methylpentanoate [chloroplast]
   MetaNetX MNXR94730

4. 2-Phosphoglycolate transport via passive diffusion, chloroplast
   2-Phosphoglycolate [chloroplast] <-> 2-Phosphoglycolate [cytosol]
   MetaNetX MNXR94823

5. 3-Carboxy-3-hydroxy-4-methylpentanoate transport, chloroplast
   3-Carboxy-3-hydroxy-4-methylpentanoate [cytosol] <-> 3-Carboxy-3-hydroxy-4-methylpentanoate [chloroplast]
   MetaNetX MNXR94858

6. 4-aminobutanoate transport via diffusion, chloroplast
   4-Aminobutanoate [cytosol] -> 4-Aminobutanoate [chloroplast]
   Rhea 35035, 35036; MetaNetX MNXR94993

7. Gamma-aminobutyric acid permease, chloroplast
   4-Aminobutanoate [cytosol] + H+ [cytosol] -> 4-Aminobutanoate [chloroplast] + H+ [chloroplast]
   Rhea 28915, 28916; MetaNetX MNXR94994

8. 5-Methylthioadenosine transport via diffusion, chloroplast
   5-Methylthioadenosine [cytosol] <-> 5-Methylthioadenosine [chloroplast]
   MetaNetX MNXR95087

9. 6-phospho-D-glucono-1,5-lactone transport via diffusion, chloroplast
   6-phospho-D-glucono-1,5-lactone [cytosol] -> 6-phospho-D-glucono-1,5-lactone [chloroplast]
   MetaNetX MNXR95103

10. efflux pump for O-acetylserine, chloroplast
   O-Acetyl-L-serine [chloroplast] -> O-Acetyl-L-serine [cytosol]
   Genes: GENE4067960
   Rhea 29659, 29660; MetaNetX MNXR95416

11. AIR transport, chloroplast
   5-amino-1-(5-phospho-D-ribosyl)imidazole [cytosol] <-> 5-amino-1-(5-phospho-D-ribosyl)imidazole [chloroplast]
   MetaNetX MNXR95649

12. beta-alanine transport, chloroplast
   beta-Alanine [cytosol] <-> beta-Alanine [chloroplast]
   MetaNetX MNXR95682

13. S-Adenosylmethioninamine transport via diffusion, chloroplast
   S-Adenosylmethioninamine [cytosol] <-> S-Adenosylmethioninamine [chloroplast]
   MetaNetX MNXR95808

14. S-Adenosyl-L-methionine reversible transport, chloroplast
   S-Adenosyl-L-homocysteine [cytosol] + S-Adenosyl-L-methionine [chloroplast] <-> S-Adenosyl-L-homocysteine [chloroplast] + S-Adenosyl-L-methionine [cytosol]
   Genes: GENE4064900 or GENE4066817 or GENE4066178
   MetaNetX MNXR95811

15. AMP transport, chloroplast
   AMP [cytosol] <-> AMP [chloroplast]
   MetaNetX MNXR95830

16. aspartate semialdehyde transport, chloroplast
   L-Aspartate 4-semialdehyde [cytosol] <-> L-Aspartate 4-semialdehyde [chloroplast]
   MetaNetX MNXR96098

17. ADP/ATP transporter, chloroplast
   ADP [cytosol] + ATP [chloroplast] + 3 H+ [cytosol] -> ADP [chloroplast] + ATP [cytosol] + 3 H+ [chloroplast] Closed in the default model.

18. CMP transport via diffusion, chloroplast
   CMP [chloroplast] -> CMP [cytosol]
   MetaNetX MNXR96806

19. CoA transporter, chloroplast
   CoA [cytosol] <-> CoA [chloroplast]
   MetaNetX MNXR96815

20. CTP transport via diffusion, chloroplast
   CTP [cytosol] -> CTP [chloroplast]
   MetaNetX MNXR96946

21. cysteine transport, chloroplast
   L-Cysteine [cytosol] <-> L-Cysteine [chloroplast]
   Rhea 29655, 29656; MetaNetX MNXR97029

22. dimethylallyl-diphosphate_transport
   Dimethylallyl diphosphate [chloroplast] -> Dimethylallyl diphosphate [cytosol]
   MetaNetX MNXR97526

23. ethanol transport to chloroplast (diffusion)
   Ethanol [cytosol] <-> Ethanol [chloroplast]
   Rhea 35267, 35268; MetaNetX MNXR97980

24. fatty acid transport (16:0)
   Hexadecanoate (n-C16:0) [chloroplast] <-> Hexadecanoate (n-C16:0) [cytosol]
   Rhea 45256, 45257; MetaNetX MNXR99101

25. fatty acid transport (16:1(9Z))
   Hexadecenoate (16:1(9Z)) [chloroplast] <-> Hexadecenoate (16:1(9Z)) [cytosol]
   MetaNetX MNXR99102

26. fatty acid transport (18:0)
   octadecanoate (n-C18:0) [chloroplast] <-> octadecanoate (n-C18:0) [cytosol]
   Rhea 39807, 39808; MetaNetX MNXR99109

27. fatty acid transport (18:1(11Z))
   octadecenoate (18:1(11Z)) [chloroplast] <-> octadecenoate (18:1(11Z)) [cytosol]
   Rhea 33655, 33656; MetaNetX MNXR99110

28. fatty acid transport (18:1(9Z))
   octadecenoate (18:1(9Z)) [chloroplast] <-> octadecenoate (18:1(9Z)) [cytosol]
   MetaNetX MNXR99112

29. FADH2 transport, chloroplast
   FADH2 [cytosol] <-> FADH2 [chloroplast]
   MetaNetX MNXR99212

30. FAD transport by free diffusion, chloroplast
   FAD [cytosol] <-> FAD [chloroplast]
   MetaNetX MNXR99217

31. ferrous iron transport, chloroplast
   Fe2+ [cytosol] -> Fe2+ [chloroplast]
   Genes: (NF and NF) or ((GENE4062525 or GENE4064869 or GENE4064385) and (GENE4062525 or GENE4064869)) or NF
   Rhea 28486, 28487; MetaNetX MNXR99505

32. ferric iron transport (ABC-type), chloroplast, EC 3.6.3.30
   ATP [cytosol] + Fe3+ [cytosol] + H2O [cytosol] -> ADP [cytosol] + Fe3+ [chloroplast] + Phosphate [cytosol]
   Rhea 12332, 12333; MetaNetX MNXR99526

33. formate transport out via proton symport, chloroplast
   Formate [chloroplast] + H+ [chloroplast] -> Formate [cytosol] + H+ [cytosol]
   Genes: GENE4068061 or GENE4068061
   MetaNetX MNXR99621

34. farnesyl pyrophosphate transport
   trans,trans-Farnesyl diphosphate [chloroplast] <-> trans,trans-Farnesyl diphosphate [cytosol]
   MetaNetX MNXR99646

35. Glucose 1-phosphate:pi antiporter, chloroplast
   D-Glucose 1-phosphate [cytosol] + Phosphate [chloroplast] -> D-Glucose 1-phosphate [chloroplast] + Phosphate [cytosol] Closed in the default model.

36. alpha-glucose 6-phosphate:pi antiporter, chloroplast
   alpha-D-glucose 6 phosphate [cytosol] + Phosphate [chloroplast] -> alpha-D-glucose 6 phosphate [chloroplast] + Phosphate [cytosol]

37. Vacuolar amino acid transporter (gln-L), chloroplast
   L-Glutamine [cytosol] + H+ [cytosol] -> L-Glutamine [chloroplast] + H+ [chloroplast]
   Genes: GENE4065087
   MetaNetX MNXR100260

38. Glutamate:gamma-aminobutyrate antiporter, chloroplast irreversible
   4-Aminobutanoate [cytosol] + L-Glutamate [chloroplast] -> 4-Aminobutanoate [chloroplast] + L-Glutamate [cytosol]
   Genes: GENE4066713
   Rhea 28919, 28920; MetaNetX MNXR100276

39. glycerol 3-phosphate transport (chloroplast)
   Glycerol 3-phosphate [chloroplast] -> Glycerol 3-phosphate [cytosol]
   Genes: GENE4064453
   Rhea 34967, 34968; MetaNetX MNXR100308

40. glycolate transport, chloroplast
   Glycolate [cytosol] <-> Glycolate [chloroplast]
   Rhea 29447, 29448; MetaNetX MNXR100333

41. Glycerol:H+ symporter, chloroplast
   Glycerol [cytosol] + H+ [cytosol] <-> Glycerol [chloroplast] + H+ [chloroplast]
   Genes: GENE4066711
   MetaNetX MNXR100344

42. Neutral amino acid transporter (gly), chloroplast
   Glycine [cytosol] + Sodium [cytosol] -> Glycine [chloroplast] + Sodium [chloroplast]
   Genes: GENE4062855
   MetaNetX MNXR100351

43. Amino acid transporter (gly), chloroplast
   Glycine [cytosol] + H+ [cytosol] -> Glycine [chloroplast] + H+ [chloroplast]
   Genes: GENE4067293 or GENE4067440 or GENE4067293 or GENE4067440 or GENE4067293 or GENE4067440
   Rhea 28899, 28900; MetaNetX MNXR100368

44. geranyl pyrophosphate transport
   Geranyl diphosphate [chloroplast] <-> Geranyl diphosphate [cytosol]
   MetaNetX MNXR100428

45. hco3 transport, chloroplast
   H+ [cytosol] + Bicarbonate [cytosol] -> H+ [chloroplast] + Bicarbonate [chloroplast]

46. homocysteine transport, chloropalst
   L-Homocysteine [cytosol] <-> L-Homocysteine [chloroplast]
   MetaNetX MNXR100580

47. homogentisate_transport
   Homogentisate [cytosol] <-> Homogentisate [chloroplast]
   MetaNetX MNXR100627

48. Amino acid transporter (his-L), chloroplast
   H+ [cytosol] + L-Histidine [cytosol] <-> H+ [chloroplast] + L-Histidine [chloroplast]
   Genes: GENE4067293 or GENE4067440 or GENE4067293 or GENE4067440 or GENE4067293 or GENE4067440
   Rhea 37047, 37048; MetaNetX MNXR100645

49. Vacuolar amino acid transporter (ile-L), chloroplast
   H+ [cytosol] + L-Isoleucine [cytosol] <-> H+ [chloroplast] + L-Isoleucine [chloroplast]
   Genes: GENE4065087
   MetaNetX MNXR100822

50. IMP transport, chloroplast
   IMP [cytosol] <-> IMP [chloroplast]
   MetaNetX MNXR100831

51. isopentenyl-diphosphate_transport
   Isopentenyl diphosphate [chloroplast] -> Isopentenyl diphosphate [cytosol]
   MetaNetX MNXR100876

52. Vacuolar amino acid transporter (leu-L), chloroplast
   H+ [cytosol] + L-Leucine [cytosol] <-> H+ [chloroplast] + L-Leucine [chloroplast]
   Genes: GENE4065087
   MetaNetX MNXR101055

53. linoleic acid transport, chloroplast
   linoleic acid (all cis C18:2) n-6 [cytosol] <-> linoleic acid (all cis C18:2) n-6 [chloroplast]
   Rhea 45264, 45265; MetaNetX MNXR101107

54. malate/glutamate_antiport
   L-Glutamate [chloroplast] + L-Malate [cytosol] -> L-Glutamate [cytosol] + L-Malate [chloroplast]
   Genes: GENE4068355 or GENE4064035 or GENE4068355 or GENE4064035 or GENE4064035 or GENE4068355
   MetaNetX MNXR101343

55. mannose transport, chloroplast
   D-Mannose [chloroplast] -> D-Mannose [cytosol]
   MetaNetX MNXR101402

56. 5,10-Methenyltetrahydrofolate uptake carrier, chloroplast
   H+ [cytosol] + 5,10-Methenyltetrahydrofolate [cytosol] <-> H+ [chloroplast] + 5,10-Methenyltetrahydrofolate [chloroplast]
   Genes: GENE4066728 or GENE4066728
   MetaNetX MNXR101475

57. Divalent cation (Mg2+) transport system, chloroplast
   Magnesium [cytosol] <-> Magnesium [chloroplast]
   Rhea 29827, 29828; MetaNetX MNXR101507

58. nitrite transport, chloroplast
   Nitrite [cytosol] <-> Nitrite [chloroplast]
   Genes: GENE4064419 or GENE4064419 or GENE4064419
   Rhea 28983, 28984; MetaNetX MNXR101912

59. O2 transport (diffusion), chloroplast
   O2 [cytosol] <-> O2 [chloroplast]
   MetaNetX MNXR102090

60. PAPS:PAP antiporter, chloroplast
   Adenosine 3',5'-bisphosphate [cytosol] + 3'-Phosphoadenylyl sulfate [chloroplast] <-> Adenosine 3',5'-bisphosphate [chloroplast] + 3'-Phosphoadenylyl sulfate [cytosol]
   Genes: GENE4064153 or GENE4066000 or GENE4066025
   MetaNetX MNXR102374

61. protoheme transport (chloroplast)
   Protoheme [chloroplast] <-> Protoheme [cytosol]
   MetaNetX MNXR102625

62. phenylalanine transport, chloroplast
   L-Phenylalanine [cytosol] <-> L-Phenylalanine [chloroplast]
   Rhea 27950, 27951; MetaNetX MNXR102637

63. palmitoyl-CoA transport (chloroplast)
   Palmitoyl-CoA (n-C16:0CoA) [cytosol] <-> Palmitoyl-CoA (n-C16:0CoA) [chloroplast]
   MetaNetX MNXR103046

64. propanoate transport, chloroplast
   Propionate (n-C3:0) [chloroplast] -> Propionate (n-C3:0) [cytosol]
   MetaNetX MNXR103094

65. propanoyl-CoA transport, chloroplast
   Propanoyl-CoA [chloroplast] -> Propanoyl-CoA [cytosol]
   MetaNetX MNXR103102

66. prephenate transport, chloroplast
   Prephenate [cytosol] <-> Prephenate [chloroplast]
   MetaNetX MNXR103110

67. Ribose 5-phosphate exchange, chloroplast
   alpha-D-Ribose 5-phosphate [cytosol] <-> alpha-D-Ribose 5-phosphate [chloroplast]
   MetaNetX MNXR103411

68. riboflavin transport, chloroplast
   Riboflavin [cytosol] <-> Riboflavin [chloroplast]
   Rhea 35015, 35016; MetaNetX MNXR104033

69. sulfite tranport, chloroplast
   HSO3 [cytosol] <-> HSO3 [chloroplast]
   MetaNetX MNXR104459

70. sulfolipid transport (18:1(11Z)/16:0)
   Sulfoquinovosyldiacylglycerol (1-(11Z)-octadecenoyl,2-hexadecanoyl, 18:1(11Z)/16:0) [chloroplast] <-> Sulfoquinovosyldiacylglycerol (1-(11Z)-octadecenoyl,2-hexadecanoyl, 18:1(11Z)/16:0) [cytosol]
   MetaNetX MNXR104516

71. sulfolipid transport (18:1(9Z)/16:0)
   Sulfoquinovosyldiacylglycerol (1-(9Z)-octadecenoyl,2-hexadecanoyl, 18:1(9Z)/16:0) [chloroplast] <-> Sulfoquinovosyldiacylglycerol (1-(9Z)-octadecenoyl,2-hexadecanoyl, 18:1(9Z)/16:0) [cytosol]
   MetaNetX MNXR104517

72. succinate-fumarate antiport, chloroplast
   Fumarate [chloroplast] + Succinate [cytosol] <-> Fumarate [cytosol] + Succinate [chloroplast]
   Rhea 29323, 29324; MetaNetX MNXR104633

73. Tryptophan permease, chloroplast
   H+ [cytosol] + L-Tryptophan [cytosol] <-> H+ [chloroplast] + L-Tryptophan [chloroplast]
   Genes: GENE4065087
   Rhea 28879, 28880; MetaNetX MNXR104950

74. Tyrosine permease, chloroplast
   H+ [cytosol] + L-Tyrosine [cytosol] <-> H+ [chloroplast] + L-Tyrosine [chloroplast]
   Genes: GENE4065087
   Rhea 28875, 28876; MetaNetX MNXR105003

75. UDP-glucose antiporter, chloroplast
   UDP [chloroplast] + UDP-glucose [cytosol] <-> UDP [cytosol] + UDP-glucose [chloroplast]
   Genes: GENE4066025 or GENE4064153 or GENE4066000
   MetaNetX MNXR143431

76. UDP transport via diffusion, chloroplast
   UDP [chloroplast] -> UDP [cytosol]
   MetaNetX MNXR105076

77. Amino acid transporter (val-L), chloroplast
   H+ [cytosol] + L-Valine [cytosol] <-> H+ [chloroplast] + L-Valine [chloroplast]
   Genes: GENE4067293 or GENE4067440 or GENE4067293 or GENE4067440 or GENE4067293 or GENE4067440
   MetaNetX MNXR105188

78. The glucose/fructose:H+ symporter, STP13
   alpha-D-glucose [cytosol] + H+ [cytosol] -> alpha-D-glucose [chloroplast] + H+ [chloroplast]

79. sbt-D chloroplast transport
   D-Sorbitol [cytosol] <-> D-Sorbitol [chloroplast]

80. dca chloroplast transport
   Decanoate (n-C10:0) [cytosol] <-> Decanoate (n-C10:0) [chloroplast]

81. 4hbz chloroplast transport
   4-Hydroxybenzoate [cytosol] <-> 4-Hydroxybenzoate [chloroplast]

82. hom-L chloroplast transport
   L-Homoserine [cytosol] <-> L-Homoserine [chloroplast]

83. Ribulose-5-phosphate: Pi antiporter
   Phosphate [chloroplast] + D-Ribulose 5-phosphate [cytosol] -> Phosphate [cytosol] + D-Ribulose 5-phosphate [chloroplast]

84. Cysteine_Desulfhydrase
   Hydrogen sulfide [chloroplast] -> Hydrogen sulfide [cytosol]

85. Aspartate:Na+ symporter, chloroplast
   L-Aspartate [cytosol] + Sodium [cytosol] -> L-Aspartate [chloroplast] + Sodium [chloroplast]
   MetaNetX MNXR96086

86. Amino acid transporter (asp-L), chloroplast
   L-Aspartate [chloroplast] + H+ [chloroplast] -> L-Aspartate [cytosol] + H+ [cytosol]
   Genes: GENE4065990
   MetaNetX MNXR96106

87. Neutral amino acid transporter (ser-L), chloroplast
   Sodium [cytosol] + L-Serine [cytosol] -> Sodium [chloroplast] + L-Serine [chloroplast]
   Genes: GENE4062855
   Rhea 29575, 29576; MetaNetX MNXR104346

88. Amino acid transporter (ser-L), chloroplast
   H+ [chloroplast] + L-Serine [chloroplast] -> H+ [cytosol] + L-Serine [cytosol]
   Genes: GENE4067293 or GENE4067440 or GENE4067293 or GENE4067440 or GENE4067293 or GENE4067440
   Rhea 28887, 28888; MetaNetX MNXR104352

89. Neutral amino acid transporter (thr-L), chloroplast
   Sodium [cytosol] + L-Threonine [cytosol] -> Sodium [chloroplast] + L-Threonine [chloroplast]
   Genes: GENE4062855
   MetaNetX MNXR104842

90. Amino acid transporter (thr-L), chloroplast
   H+ [chloroplast] + L-Threonine [chloroplast] -> H+ [cytosol] + L-Threonine [cytosol]
   Genes: GENE4067293 or GENE4067440 or GENE4067293 or GENE4067440 or GENE4067293 or GENE4067440
   Rhea 28883, 28884; MetaNetX MNXR104850

91. UDP-galactose:UMP antiporter, chloroplast
   UDP-galactose [cytosol] + UMP [chloroplast] -> UDP-galactose [chloroplast] + UMP [cytosol]
   Genes: GENE4066025 or GENE4064153 or GENE4066000
   MetaNetX MNXR105062

92. UMP transport via diffusion, chloroplast
   UMP [cytosol] -> UMP [chloroplast]
   Rhea 27926, 27927; MetaNetX MNXR105127

Subsystem: Transport, chloroplast